B_producta (DriesClose/Validation-PaRMMoSaHN): L-phenylalanine biosynthesis II
Organism: an organism or community that the file does not name
5 reactions and 2 genes.

1. L-arogenate hydro-lyase (decarboxylating; L-phenylalanine-forming) (rxn00490_c0), EC 4.2.1.51
   H+ + Pretyrosine → H2O + CO2 + L-Phenylalanine  (cytosol)
   Genes: OCPOBL_04885

2. Chorismate pyruvatemutase (rxn01256_c0), EC 5.4.99.5
   Chorismate → Prephenate  (cytosol)
   Genes: OCPOBL_04885

3. prephenate hydro-lyase (decarboxylating; phenylpyruvate-forming) (rxn01000_c0), EC 4.2.1.51
   H+ + Prephenate → H2O + CO2 + Phenylpyruvate  (cytosol)
   Genes: OCPOBL_04885

4. L-arogenate:2-oxoglutarate aminotransferase (rxn01270_c0), EC 2.6.1.78
   Oxaloacetate + Pretyrosine ⇌ L-Aspartate + Prephenate  (cytosol)
   Genes: OCPOBL_04985

5. L-arogenate:2-oxoglutarate aminotransferase (rxn05036_c0), EC 2.6.1.79
   2-Oxoglutarate + Pretyrosine ⇌ L-Glutamate + Prephenate  (cytosol)
   Genes: OCPOBL_04985

Genes: OCPOBL_04885, OCPOBL_04985